# Cardiolipin Biosynthesis CL(8:0/13:0/13:0/20:0) (SMP0668682)

Organism: Rattus norvegicus
Category: Metabolite Pathway / Metabolic
Propagated by homology from SMP0227522

## Summary
Cardiolipin (CL) is an important component of the inner mitochondrial membrane where it constitutes about 20% of the total lipid composition. It is essential for the optimal function of numerous enzymes that are involved in mitochondrial energy metabolism (Wikipedia). Cardiolipin biosynthesis occurs mainly in the mitochondria, but there also exists an alternative synthesis route for CDP-diacylglycerol that takes place in the endoplasmic reticulum. This second route may supplement this pathway. All membrane-localized enzymes are coloured dark green in the image. First, dihydroxyacetone phosphate (or glycerone phosphate) from glycolysis is used by the cytosolic enzyme glycerol-3-phosphate dehydrogenase [NAD(+)] to synthesize sn-glycerol 3-phosphate. Second, the mitochondrial outer membrane enzyme glycerol-3-phosphate acyltransferase esterifies an acyl-group to the sn-1 position of sn-glycerol 3-phosphate to form 1-acyl-sn-glycerol 3-phosphate (lysophosphatidic acid or LPA). Third, the enzyme 1-acyl-sn-glycerol-3-phosphate acyltransferase converts LPA into phosphatidic acid (PA or 1,2-diacyl-sn-glycerol 3-phosphate) by esterifying an acyl-group to the sn-2 position of the glycerol backbone. PA is then transferred to the inner mitochondrial membrane to continue cardiolipin synthesis. Fourth, magnesium-dependent phosphatidate cytidylyltransferase catalyzes the conversion of PA into CDP-diacylglycerol. Fifth, CDP-diacylglycerol--glycerol-3-phosphate 3-phosphatidyltransferase synthesizes phosphatidylglycerophosphate (PGP). Sixth, phosphatidylglycerophosphatase and protein-tyrosine phosphatase dephosphorylates PGP to form phosphatidylglycerol (PG). Last, cardiolipin synthase catalyzes the synthesis of cardiolipin by transferring a phosphatidyl group from a second CDP-diacylglycerol to PG. It requires a divalent metal cation cofactor.

## References
PMID 15057822, PMID 22673903, PMID 15489334, PMID 15632090